# De Novo Triacylglycerol Biosynthesis TG(i-20:0/a-17:0/i-18:0) (SMP0107481, PW108522)

Organism: Rattus norvegicus
Category: Metabolic

## Description
A triglyceride (TG, triacylglycerol, TAG, or triacylglyceride) is an ester derived from glycerol and three fatty acids. Triglycerides are the main constituents of body fat in humans and other animals, as well as vegetable fat. They are also present in the blood to enable the bidirectional transference of adipose fat and blood glucose from the liver, and are a major component of human skin oils (Wikipedia). De novo biosynthesis of triglycerides is also known as the phosphatidic acid pathway, and it is mainly associated with the liver and adipose tissue. All membrane-localized enzymes are coloured dark green in the image. First, dihydroxyacetone phosphate (or glycerone phosphate) from glycolysis is used by the cytosolic enzyme glycerol-3-phosphate dehydrogenase [NAD(+)] to synthesize sn-glycerol 3-phosphate. Second, the mitochondrial outer membrane enzyme glycerol-3-phosphate acyltransferase esterifies an acyl-group to the sn-1 position of sn-glycerol 3-phosphate to form 1-acyl-sn-glycerol 3-phosphate (lysophosphatidic acid or LPA). The next three steps are localized to the endoplasmic reticulum membrane. The enzyme 1-acyl-sn-glycerol-3-phosphate acyltransferase converts LPA into phosphatidic acid (1,2-diacyl-sn-glycerol 3-phosphate) by esterifying an acyl-group to the sn-2 position of the glycerol backbone. Next, magnesium-dependent phosphatidate phosphatase catalyzes the conversion of phosphatidic acid into diacylglycerol. Last, the enzyme diacylglycerol O-acyltransferase synthesizes triacylglycerol from diacylglycerol and a fatty acyl-CoA.

## Proteins
Glycerol-3-phosphate dehydrogenase [NAD(+)] (Gpd1l, D3ZAP9); Glycerol-3-phosphate acyltransferase 2, mitochondrial (Gpat2, D3ZI76); 1-acylglycerol-3-phosphate O-acyltransferase 1; Lipin 2; Diacylglycerol O-acyltransferase 1 (Dgat1, Q9ERM3)

## Metabolites
Anteisoheptadecanoyl-CoA; Coenzyme A; DG(i-20:0/a-17:0/0:0); Dihydroxyacetone phosphate; Glycerol 3-phosphate; Hydrogen Ion; Isoeicosanoyl-CoA; Isooctadecanoyl-CoA; LPA(i-20:0/0:0); NAD; NADH; PA(i-20:0/a-17:0); Phosphate; TG(i-20:0/a-17:0/i-18:0); Water

## Reactions and transport
1. NADH + Dihydroxyacetone phosphate + Hydrogen Ion => NAD + Glycerol 3-phosphate; catalysed by Glycerol-3-phosphate dehydrogenase [NAD(+)], cytoplasmic (Gpd1l)
2. Isoeicosanoyl-CoA + Glycerol 3-phosphate => Coenzyme A + LPA(i-20:0/0:0); catalysed by Glycerol-3-phosphate acyltransferase 2, mitochondrial (Gpat2)
3. Transport: LPA(i-20:0/0:0) [Mitochondrial Outer Membrane] => LPA(i-20:0/0:0) [Endoplasmic Reticulum Membrane]
4. Anteisoheptadecanoyl-CoA + LPA(i-20:0/0:0) => Coenzyme A + PA(i-20:0/a-17:0); catalysed by 1-acylglycerol-3-phosphate O-acyltransferase 1
5. Water + PA(i-20:0/a-17:0) => DG(i-20:0/a-17:0/0:0) + Phosphate; catalysed by Lipin 2
6. DG(i-20:0/a-17:0/0:0) + Isooctadecanoyl-CoA => Coenzyme A + TG(i-20:0/a-17:0/i-18:0); catalysed by Diacylglycerol O-acyltransferase (Dgat1)

## Linked pathways
Glycolysis via Dihydroxyacetone phosphate